A KEGG organism pathway
Organism: Haemophilus influenzae KR494 (serotype f) (Prokaryotes > Bacteria > other Gammaproteobacteria > Haemophilus)
Genes are placed on KEGG's reference pathway by orthology. The organism may not use every step.

[Interactions and regulation (reference wiring, genes placed by orthology)]
  Orthophosphate is linked to the complex of pstB + pstA + pstC + pstS (relation type not given).
  Capsular polysaccharide is linked to the complex of bexB + bexA + bexC (relation type not given).
  4-Amino-5-hydroxymethyl-2-methylpyrimidine/N-Formyl-4-amino-5-aminomethyl-2-methylpyrimidine is linked to HifGL_000119 [thiX] (relation type not given).
  L-Arginine is linked to the complex of artP + artQ + artM + artI (relation type not given).
  Spermidine/Putrescine is linked to the complex of potA + potB + potC + potD1/potD2 (relation type not given).
  Thiamine is linked to the complex of thiQ + thiP (relation type not given).
  Fe3+ is linked to the complex of fbpC2/fbpC + fbpB2/fbpB (relation type not given).
  Molybdate is linked to the complex of modC + modB + modA (relation type not given).
  L-Cystine is linked to HifGL_000741 [tcyC] (relation type not given).
  Lipoprotein is linked to the complex of lolD + lolC/lolE (relation type not given).
  Lipopolysaccharide is linked to the complex of lptB + lptG + lptF (relation type not given).
  Heme is linked to the complex of ccmA + ccmB + ccmC (relation type not given).
  D-Methionine is linked to the complex of metN + metI + metQ (relation type not given).
  Oligopeptide is linked to the complex of oppF + oppD + oppC + oppB + oppA (relation type not given).
  Dipeptide/Heme/5-Aminolevulinate is linked to the complex of dppF + dppD + dppC + dppB + hbpA (relation type not given).
  Zinc cation is linked to the complex of znuC + znuB + znuA (relation type not given).
  Methyl beta-D-galactoside is linked to the complex of mglA + mglC + mglB (relation type not given).
  D-Xylose is linked to the complex of xylG + xylH + xylF (relation type not given).
  AI-2/D-Ribose/D-Xylose is linked to the complex of rbsA + rbsC + rbsB (relation type not given).
  Cobalt ion is linked to the complex of cbiQ + cbiM + HifGL_001289 [cbiO] (relation type not given).
  Nickel is linked to the complex of cbiQ + cbiM + HifGL_001289 [cbiO] + cbiK (relation type not given).

[Genes]
  HifGL_001289: ABC transporter [K02006]
  cbiM (HifGL_001291): cobalt/nickel transport system permease protein [K02007]
  cbiQ (HifGL_001290): cobalt/nickel transport system permease protein [K02008]
  fbpC2 (HifGL_001449): iron-utilization ATP-binding protein FbpC2 [K02010; EC 7.2.2.7]
  fbpC (HifGL_001678): Fe3+ ions import ATP-binding protein FbpC [K02010; EC 7.2.2.7]
  fbpB2 (HifGL_001450): iron(III) transport system permease protein [K02011]
  fbpB (HifGL_001679): iron(III) transport system permease protein [K02011]
  modC (HifGL_000988): molybdate transporter ATP-binding subunit [K02017; EC 7.3.2.5]
  modB (HifGL_000987): molybdate transport system permease protein [K02018]
  modA (HifGL_000986): molybdate transport system substrate-binding protein [K02020]
  pstB (HifGL_001126): phosphate transporter ATP-binding protein [K02036; EC 7.3.2.1]
  pstC (HifGL_001128): phosphate transport system permease protein [K02037]
  pstA (HifGL_001127): phosphate transport system permease protein [K02038]
  pstS (HifGL_001129): phosphate transport system substrate-binding protein [K02040]
  thiQ (HifGL_000640): Thiamine import ATP-binding protein ThiQ [K02062; EC 7.6.2.15]
  thiP (HifGL_000639): thiamine transport system permease protein [K02063]
  metN (HifGL_001595): D-methionine transport system ATP-binding protein [K02071]
  metI (HifGL_001596): D-methionine transport system permease protein [K02072]
  metQ (HifGL_001597): D-methionine transport system substrate-binding protein [K02073]
  ccmA (HifGL_000752): cytochrome c biogenesis ATP-binding export protein CcmA [K02193; EC 7.6.2.5]
  ccmB (HifGL_000753): heme exporter protein B [K02194]
  ccmC (HifGL_000754): heme exporter protein C [K02195]
  ccmD (HifGL_000755): heme exporter protein D [K02196]
  rbsD (HifGL_000348): D-ribose pyranase [K06726; EC 5.4.99.62]
  lptB (HifGL_001479): lipopolysaccharide export system ATP-binding protein LptB [K06861; EC 7.5.2.5]
  lptF (HifGL_001382): lipopolysaccharide export system permease protein [K07091]
  bexB (HifGL_000666): capsular polysaccharide transport system permease protein [K09688]
  bexA (HifGL_000665): BexA [K09689; EC 7.6.2.12]
  lolC (HifGL_001040): lipoprotein-releasing system permease protein [K09808]
  lolE (HifGL_001047): lipoprotein-releasing system permease protein [K09808]
  lolD (HifGL_001046): lipoprotein-releasing system ATP-binding protein [K09810; EC 7.6.2.-]
  ftsX (HifGL_000445): cell division transport system permease protein [K09811]
  ftsE (HifGL_000444): cell division transport system ATP-binding protein [K09812]
  znuA (HifGL_001669): zinc transport system substrate-binding protein [K09815]
  znuB (HifGL_001737): zinc transport system permease protein [K09816]
  znuC (HifGL_001738): zinc import ATP-binding protein ZnuC [K09817; EC 7.2.2.20]
  artI (HifGL_001434): arginine transport system substrate-binding protein [K09997]
  artM (HifGL_001432): arginine transport system permease protein [K09998]
  artQ (HifGL_001433): arginine transport system permease protein [K09999]
  artP (HifGL_001435): arginine ABC transporter ATP-binding protein ArtP [K10000; EC 7.4.2.1]
  HifGL_000741: amino-acid ABC transporter ATP-binding protein [K10010; EC 7.4.2.1]
  cbiK (HifGL_001293): nickel transport protein [K10094]
  bexC (HifGL_000667): capsular polysaccharide transport system permease protein [K10107]
  rbsB (HifGL_000345): ribose transport system substrate-binding protein [K10439]
  rbsC (HifGL_000346): ribose transport system permease protein [K10440]
  rbsA (HifGL_000347): D-ribose transporter ATP binding protein [K10441; EC 7.5.2.7]
  mglB (HifGL_000497): methyl-galactoside transport system substrate-binding protein [K10540]
  mglC (HifGL_000499): methyl-galactoside transport system permease protein [K10541]
  mglA (HifGL_000498): galactose/methyl galaxtoside transporter ATP-binding protein [K10542; EC 7.5.2.11]
  xylF (HifGL_000775): D-xylose transport system substrate-binding protein [K10543]
  xylH (HifGL_000773): D-xylose transport system permease protein [K10544]
  xylG (HifGL_000774): Xylose import ATP-binding protein XylG [K10545; EC 7.5.2.10]
  oppF (HifGL_000784): oligopeptide transport system ATP-binding protein [K10823]
  potD1 (HifGL_000351): spermidine/putrescine transport system substrate-binding protein [K11069]
  potD2 (HifGL_001228): spermidine/putrescine transport system substrate-binding protein [K11069]
  potC (HifGL_001227): spermidine/putrescine transport system permease protein [K11070]
  potB (HifGL_001226): spermidine/putrescine transport system permease protein [K11071]
  potA (HifGL_001225): putrescine/spermidine ABC transporter ATPase protein [K11072; EC 7.6.2.11]
  msbA (HifGL_001560): lipid A export permease/ATP-binding protein MsbA [K11085; EC 7.5.2.6]
  lptG (HifGL_001381): lipopolysaccharide export system permease protein [K11720]
  hbpA (HifGL_001638): dipeptide transport system substrate-binding protein [K12368]
  dppB (HifGL_001441): dipeptide transport system permease protein [K12369]
  dppC (HifGL_001440): dipeptide transport system permease protein [K12370]
  dppD (HifGL_001439): dipeptide transport system ATP-binding protein [K12371]
  dppF (HifGL_001438): dipeptide transport system ATP-binding protein [K12372]
  oppA (HifGL_000789): oligopeptide transport system substrate-binding protein [K15580]
  oppB (HifGL_000787): oligopeptide transport system permease protein [K15581]
  oppC (HifGL_000786): oligopeptide transport system permease protein [K15582]
  oppD (HifGL_000785): oligopeptide transport system ATP-binding protein [K15583]
  HifGL_000119: putative ABC transporter permease protein [K15599]
  cydC (HifGL_001469): ATP-binding cassette, subfamily C, bacterial CydC [K16012]
  cydD (HifGL_001468): ATP-binding cassette, subfamily C, bacterial CydD [K16013]
  sap2A (HifGL_000676): cationic peptide transport system substrate-binding protein [K19226]
  sapA (HifGL_001309): cationic peptide transport system substrate-binding protein [K19226]
  sap2B (HifGL_000677): cationic peptide transport system permease protein [K19227]
  sapB (HifGL_001310): cationic peptide transport system permease protein [K19227]
  sap2C (HifGL_000678): cationic peptide transport system permease protein [K19228]
  sapC (HifGL_001311): cationic peptide transport system permease protein [K19228]
  sapD (HifGL_001312): cationic peptide transport system ATP-binding protein [K19229]
  sapF (HifGL_001313): cationic peptide transport system ATP-binding protein [K19230]

Name of this pathway: ABC transporters - Haemophilus influenzae KR494 (serotype f)
KEGG pathway hik02010
Class: Environmental Information Processing > Membrane transport
